SRR9222407.asm1 (Gibbons-Lab/2021_microbiome_course_data): Amino acids and related molecules
Organism: an organism or community that the file does not name
19 reactions and 16 genes.
The model file names no subsystems; reactions are grouped by the subsystem or pathway that their identifiers have in BiGG, VMH, KEGG or MetaCyc, so a group may be only a fragment of its pathway.

1. Tetrahydrodipicolinate acetyltransferase, EC 2.3.1.-, 2.3.1.89
   Acetyl-CoA + H2O + 2,3,4,5-Tetrahydrodipicolinate ⇌ N Acetyl L 2 amino 6 oxopimelate + CoA  (cytosol)
   Genes: k141_192_69

2. Acetyl L L diaminopimelate aminotransferase
   N Acetyl L 2 amino 6 oxopimelate + L-Glutamate → N6 Acetyl LL 2 6 diaminopimelate + 2-Oxoglutarate  (cytosol)
   Genes: k141_119_1

3. N6 acetyl LL 2 6 diaminoheptanedioate amidohydrolase
   N6 Acetyl LL 2 6 diaminopimelate + H2O ⇌ LL-2,6-Diaminoheptanedioate + Acetate  (cytosol)

4. Histidinol phosphate transaminase, EC 2.6.1.9
   L-Glutamate + 3-(Imidazol-4-yl)-2-oxopropyl phosphate ⇌ 2-Oxoglutarate + L-Histidinol phosphate  (cytosol)
   Genes: k141_2403_9

5. Ornithine transaminase, EC 2.6.1.13
   2-Oxoglutarate + L Ornithine → L-Glutamate 5-semialdehyde + L-Glutamate  (cytosol)
   Genes: k141_756_7

6. Arginase, EC 3.5.3.1
   L-Arginine + H2O → L Ornithine + Urea  (cytosol)
   Genes: k141_756_6

7. Dihydroxy acid dehydratase  2 3 dihydroxy 3 methylpentanoate
   (R)-2,3-Dihydroxy-3-methylpentanoate → R 2 Oxo 3 methylpentanoate + H2O  (cytosol)
   Genes: k141_1949_5

8. Isoleucine dehydrogenase, EC 1.4.1.20, 1.4.1.9
   H2O + L-Isoleucine + NAD+ ⇌ R 2 Oxo 3 methylpentanoate + H+ + NADH + Ammonium  (cytosol)

9. Imidazole glycerol 3 phosphate synthase, EC 2.4.2.-, 4.1.3.-
   L-Glutamine + 5-[(5-phospho-1-deoxyribulos-1-ylamino)methylideneamino]-1-(5-phosphoribosyl)imidazole-4-carboxamide → 5-Amino-1-(5-Phospho-D-ribosyl)imidazole-4-carboxamide + D-erythro-1-(Imidazol-4-yl)glycerol 3-phosphate + L-Glutamate + H+  (cytosol)
   Genes: k141_1812_27 or (k141_1015_1 and k141_1015_3)

10. Imidazoleglycerol phosphate dehydratase, EC 4.2.1.19
   D-erythro-1-(Imidazol-4-yl)glycerol 3-phosphate → H2O + 3-(Imidazol-4-yl)-2-oxopropyl phosphate  (cytosol)
   Genes: k141_40_72

11. Imidazolonepropionase, EC 3.5.2.7
   4-Imidazolone-5-propanoate + H2O → N-Formimidoyl-L-glutamate  (cytosol)
   Genes: k141_1367_3

12. L methionine S oxide reductase  trdrd, EC 1.8.4.13, 1.8.4.14
   L Methionine S oxide + Reduced thioredoxin → H2O + L-Methionine + Oxidized thioredoxin  (cytosol)
   Genes: k141_2235_2

13. L methionine R oxide  H2O2
   Hydrogen peroxide + L-Methionine → H2O + L methionine R oxide  (cytosol)
   Genes: k141_2235_2

14. L methionine R oxide reductase  trdrd
   L methionine R oxide + Reduced thioredoxin → H2O + L-Methionine + Oxidized thioredoxin  (cytosol)
   Genes: k141_2235_2

15. Phosphoribosyl AMP cyclohydrolase, EC 3.5.4.19
   H2O + 1-(5-Phosphoribosyl)-AMP → 1-(5-Phosphoribosyl)-5-[(5-phosphoribosylamino)methylideneamino]imidazole-4-carboxamide  (cytosol)
   Genes: k141_1015_4

16. Sulfinoalanine decarboxylase, EC 4.1.1.15, 4.1.1.29
   L-Cysteate + H+ → CO2 + Taurine  (cytosol)

17. O succinylhomoserine lyase  methanethiol, EC 4.2.99.9
   Methanethiol + O-Succinyl-L-homoserine → H+ + L-Methionine + Succinate  (cytosol)
   Genes: k141_3183_2

18. Tryptophanase  L cysteine, EC 4.4.1.1, 4.4.1.28, 4.4.1.8
   L-Cysteine + H2O → Hydrogen sulfide + Ammonium + Pyruvate  (cytosol)
   Genes: k141_1792_1

19. 2 keto 4 methylthiobutyrate transamination
   2-keto-4-methylthiobutyrate + L-Aspartate → L-Methionine + Oxaloacetate  (cytosol)
   Genes: k141_499_2

Genes: k141_192_69, k141_119_1, k141_756_6, k141_1949_5, k141_2403_9, k141_1812_27, k141_1015_1, k141_1015_3, k141_40_72, k141_1367_3, k141_2235_2, k141_756_7, k141_1015_4, k141_3183_2, k141_1792_1, k141_499_2